Transport in an organism or community that the file does not name
Subsystem of AAA028E20 (celawson87/reverseEcology), a genome-scale metabolic model of an organism or community that the file does not name. It holds 41 reactions and 40 genes.
The model file names no subsystems; reactions are grouped by the subsystem or pathway that their identifiers have in BiGG, VMH, KEGG or MetaCyc, so a group may be only a fragment of its pathway.

- H2O [cytosol] + ATP [cytosol] + met-L-ala-L [extracellular] -> ADP [cytosol] + Phosphate [cytosol] + H+ [cytosol] + met-L-ala-L [cytosol]. Dipeptide transport via ABC system (met-ala) (EC 3.A.1.5.-), encoded by AAA028E20_CDS_356 or AAA028E20_CDS_360.
- H2O [cytosol] + ATP [cytosol] + L-Valine [extracellular] -> ADP [cytosol] + Phosphate [cytosol] + H+ [cytosol] + L-Valine [cytosol]. L-Valine-ABC transport (EC 3.6.3.22), encoded by (AAA028E20_CDS_787 or AAA028E20_CDS_19) or (AAA028E20_CDS_788 or AAA028E20_CDS_20) or (AAA028E20_CDS_18 or AAA028E20_CDS_786).
- H2O [cytosol] + ATP [cytosol] + Ala-Leu [extracellular] -> ADP [cytosol] + Phosphate [cytosol] + H+ [cytosol] + Ala-Leu [cytosol]. Dipeptide transport via ABC system (ala-leu) (EC 3.6.3.23, 3.A.1.5.-), encoded by AAA028E20_CDS_356 or AAA028E20_CDS_360.
- H2O [cytosol] + ATP [cytosol] + Gly-Cys [extracellular] -> ADP [cytosol] + Phosphate [cytosol] + H+ [cytosol] + Gly-Cys [cytosol]. Gly-Cys ABC transporters (EC 3.A.1.5.-), encoded by AAA028E20_CDS_356 or AAA028E20_CDS_360.
- NADH [cytosol] + NADP [cytosol] + 2 H+ [extracellular] <-> NAD [cytosol] + NADPH [cytosol] + 2 H+ [cytosol]. NAD(P) transhydrogenase (EC 1.6.1.1), encoded by AAA028E20_CDS_156 and (AAA028E20_CDS_155 or AAA028E20_CDS_154).
- 0.5 O2 [cytosol] + 2 H+ [cytosol] + Menaquinol 8 [cytosol] -> H2O [cytosol] + 2 H+ [extracellular] + Menaquinone 8 [cytosol]. cytochrome oxidase bd (menaquinol-8: 2 protons), encoded by AAA028E20_CDS_347 or AAA028E20_CDS_346.
- H2O [cytosol] + ATP [cytosol] + Gly-Tyr [extracellular] -> ADP [cytosol] + Phosphate [cytosol] + H+ [cytosol] + Gly-Tyr [cytosol]. Gly-Try ABC transporters (EC 3.A.1.5.-), encoded by AAA028E20_CDS_356 or AAA028E20_CDS_360.
- NADH [cytosol] + 4.5 H+ [cytosol] + Ubiquinone-8 [cytosol] <-> NAD [cytosol] + 3.5 H+ [extracellular] + Ubiquinol-8 [cytosol]. NADH dehydrogenase (ubiquinone-8 & 3.5 protons) (EC 1.6.5.3), encoded by AAA028E20_CDS_553 and AAA028E20_CDS_552 and AAA028E20_CDS_554 and AAA028E20_CDS_550 and AAA028E20_CDS_559 and AAA028E20_CDS_556 and AAA028E20_CDS_562 and AAA028E20_CDS_555 and AAA028E20_CDS_551 and AAA028E20_CDS_558 and AAA028E20_CDS_557 and AAA028E20_CDS_561 and AAA028E20_CDS_563 and AAA028E20_CDS_560.
- H2O [cytosol] + ATP [cytosol] + Spermidine [extracellular] -> ADP [cytosol] + Phosphate [cytosol] + H+ [cytosol] + Spermidine [cytosol]. Spermidine-ABC transport (EC 3.6.3.31), encoded by unknown gene and AAA028E20_CDS_260 and unknown genes.
- H2O [cytosol] + ATP [cytosol] + Glycerol-3-phosphate [extracellular] -> ADP [cytosol] + Phosphate [cytosol] + H+ [cytosol] + Glycerol-3-phosphate [cytosol]. sn-Glycerol ABC transport (EC 3.6.3.20, 7.6.2.j), encoded by AAA028E20_CDS_31.
- H+ [extracellular] + K+ [cytosol] <-> H+ [cytosol] + K+ [extracellular]. potassium transport out via proton antiport (EC 2.A.37.-.-), encoded by AAA028E20_CDS_810 or AAA028E20_CDS_809.
- H2O [cytosol] + ATP [cytosol] + Cys-Gly [extracellular] -> ADP [cytosol] + Phosphate [cytosol] + H+ [cytosol] + Cys-Gly [cytosol]. Dipeptide transport via ABC system (cgly) (EC 3.6.3.23, 3.A.1.5.-), encoded by AAA028E20_CDS_356 or AAA028E20_CDS_360.
- H2O [cytosol] + ATP [cytosol] + ala-L-glu-L [extracellular] -> ADP [cytosol] + Phosphate [cytosol] + H+ [cytosol] + ala-L-glu-L [cytosol]. Dipeptide transport via ABC system (ala-glu) (EC 3.A.1.5.-), encoded by AAA028E20_CDS_356 or AAA028E20_CDS_360.
- H2O [cytosol] + ATP [cytosol] + gly-asp-L [extracellular] -> ADP [cytosol] + Phosphate [cytosol] + H+ [cytosol] + gly-asp-L [cytosol]. Dipeptide transport via ABC system (gly-asp) (EC 3.6.3.23), encoded by AAA028E20_CDS_356 or AAA028E20_CDS_360.
- 0.5 O2 [cytosol] + 2.5 H+ [cytosol] + Ubiquinol-8 [cytosol] -> H2O [cytosol] + 2.5 H+ [extracellular] + Ubiquinone-8 [cytosol]. cytochrome oxidase bo3 (ubiquinol-8: 2.5 protons), encoded by unknown genes and AAA028E20_CDS_346 and AAA028E20_CDS_347 and unknown gene.
- 0.5 O2 [cytosol] + 6 H+ [cytosol] + 2 Cytochrome c2+ [cytosol] <-> H2O [cytosol] + 4 H+ [extracellular] + 2 Cytochrome c3+ [cytosol]. cytochrome-c oxidase (H+/e- = 2) (EC 1.9.3.1), encoded by unknown gene and AAA028E20_CDS_344 and AAA028E20_CDS_351 and unknown gene.
- H2O [cytosol] + ATP [cytosol] + Ala-His [extracellular] -> ADP [cytosol] + Phosphate [cytosol] + H+ [cytosol] + Ala-His [cytosol]. Dipeptide transport via ABC system (ala-his) (EC 3.6.3.23, 3.A.1.5.-), encoded by AAA028E20_CDS_356 or AAA028E20_CDS_360.
- H2O [cytosol] + ATP [cytosol] + Gly-Leu [extracellular] -> ADP [cytosol] + Phosphate [cytosol] + H+ [cytosol] + Gly-Leu [cytosol]. Gly-Leu ABC transporters (EC 3.A.1.5.-), encoded by AAA028E20_CDS_356 or AAA028E20_CDS_360.
- H2O [cytosol] + ATP [cytosol] + ala-L-asp-L [extracellular] -> ADP [cytosol] + Phosphate [cytosol] + H+ [cytosol] + ala-L-asp-L [cytosol]. Dipeptide transport via ABC system (ala-asp) (EC 3.6.3.23, 3.A.1.5.-), encoded by AAA028E20_CDS_356 or AAA028E20_CDS_360.
- H2O [cytosol] + ATP [cytosol] + Maltohexaose [extracellular] -> ADP [cytosol] + Phosphate [cytosol] + H+ [cytosol] + Maltohexaose [cytosol]. maltohexaose transport via ABC system, encoded by AAA028E20_CDS_831 or AAA028E20_CDS_830 or AAA028E20_CDS_829.
- H2O [cytosol] + ATP [cytosol] + Ala-Gln [extracellular] -> ADP [cytosol] + Phosphate [cytosol] + H+ [cytosol] + Ala-Gln [cytosol]. Dipeptide transport via ABC system (ala-gln) (EC 3.6.3.23, 3.A.1.5.-), encoded by AAA028E20_CDS_356 or AAA028E20_CDS_360.
- H2O [cytosol] + ATP [cytosol] + L-Isoleucine [extracellular] -> ADP [cytosol] + Phosphate [cytosol] + H+ [cytosol] + L-Isoleucine [cytosol]. L-Isoleucine-ABC transport (EC 3.6.3.22), encoded by (AAA028E20_CDS_787 or AAA028E20_CDS_19) or (AAA028E20_CDS_18 or AAA028E20_CDS_786) or (AAA028E20_CDS_788 or AAA028E20_CDS_20).
- NH3 [extracellular] <-> NH3 [cytosol]. Ammonia transport via diffusion, encoded by AAA028E20_CDS_792.
- H2O [cytosol] + ATP [cytosol] + L-Leucine [extracellular] -> ADP [cytosol] + Phosphate [cytosol] + H+ [cytosol] + L-Leucine [cytosol]. L-Leucine-ABC transport (EC 3.6.3.22), encoded by (AAA028E20_CDS_787 or AAA028E20_CDS_19) or (AAA028E20_CDS_18 or AAA028E20_CDS_786) or (AAA028E20_CDS_788 or AAA028E20_CDS_20).
- H2O [cytosol] + ATP [cytosol] + gly-glu-L [extracellular] -> ADP [cytosol] + Phosphate [cytosol] + H+ [cytosol] + gly-glu-L [cytosol]. Dipeptide transport via ABC system (gly-glu), encoded by AAA028E20_CDS_356 or AAA028E20_CDS_360.
- H2O [cytosol] + ATP [cytosol] + Gly-Gln [extracellular] -> ADP [cytosol] + Phosphate [cytosol] + H+ [cytosol] + Gly-Gln [cytosol]. Dipeptide transport via ABC system (gly-gln) (EC 3.6.3.23, 3.A.1.5.-), encoded by AAA028E20_CDS_356 or AAA028E20_CDS_360.
- H2O [cytosol] + ATP [cytosol] + gly-asn-L [extracellular] -> ADP [cytosol] + Phosphate [cytosol] + H+ [cytosol] + gly-asn-L [cytosol]. Dipeptide transport via ABC system (gly-asn) (EC 3.A.1.5.-), encoded by AAA028E20_CDS_356 or AAA028E20_CDS_360.
- H2O [cytosol] + ATP [cytosol] + Cd2+ [cytosol] -> ADP [cytosol] + Phosphate [cytosol] + H+ [cytosol] + Cd2+ [extracellular]. cadmium transport out via ABC system (EC 3.6.3.3, 3.6.3.46, 3.A.3.-.-), encoded by AAA028E20_CDS_642.
- H2O [cytosol] + ATP [cytosol] + Amylotriose [extracellular] -> ADP [cytosol] + Phosphate [cytosol] + H+ [cytosol] + Amylotriose [cytosol]. Maltotriose transport via ABC system (EC 3.6.3.18), encoded by AAA028E20_CDS_830 and AAA028E20_CDS_831 and unknown gene and AAA028E20_CDS_829.
- H2O [cytosol] + ATP [cytosol] + Hg2+ [cytosol] -> ADP [cytosol] + Phosphate [cytosol] + H+ [cytosol] + Hg2+ [extracellular]. Mercury (Hg+2) ABC transporter, encoded by AAA028E20_CDS_642.
- H2O [cytosol] + ATP [cytosol] + L-alanylglycine [extracellular] -> ADP [cytosol] + Phosphate [cytosol] + H+ [cytosol] + L-alanylglycine [cytosol]. Dipeptide transport via ABC system (ala-gly) (EC 3.6.3.23, 3.A.1.5.-), encoded by AAA028E20_CDS_356 or AAA028E20_CDS_360.
- H2O [cytosol] + ATP [cytosol] + Gly-Met [extracellular] -> ADP [cytosol] + Phosphate [cytosol] + H+ [cytosol] + Gly-Met [cytosol]. Dipeptide transport via ABC system (gly-met) (EC 3.6.3.23, 3.A.1.5.-), encoded by AAA028E20_CDS_356 or AAA028E20_CDS_360.
- H2O [cytosol] + ATP [cytosol] + Xylose [extracellular] -> ADP [cytosol] + Phosphate [cytosol] + H+ [cytosol] + Xylose [cytosol]. D-Xylose-ABC transport, encoded by AAA028E20_CDS_135 and AAA028E20_CDS_134 and unknown gene.
- H2O [cytosol] + ATP [cytosol] + Pb [cytosol] -> ADP [cytosol] + Phosphate [cytosol] + H+ [cytosol] + Pb [extracellular]. Lead (Pb+2) ABC transporter, encoded by AAA028E20_CDS_642.
- H2O [cytosol] + ATP [cytosol] + Maltose [extracellular] -> ADP [cytosol] + Phosphate [cytosol] + H+ [cytosol] + Maltose [cytosol]. Maltose-ABC transport (EC 3.6.3.18, 3.6.3.19, 3.A.1.1.-), encoded by AAA028E20_CDS_830 and AAA028E20_CDS_831 and AAA028E20_CDS_829.
- H2O [cytosol] + ATP [cytosol] + Gly-Phe [extracellular] -> ADP [cytosol] + Phosphate [cytosol] + H+ [cytosol] + Gly-Phe [cytosol]. Gly-Phe ABC transporters (EC 3.A.1.5.-), encoded by AAA028E20_CDS_356 or AAA028E20_CDS_360.
- H2O [cytosol] + ATP [cytosol] + Putrescine [extracellular] -> ADP [cytosol] + Phosphate [cytosol] + H+ [cytosol] + Putrescine [cytosol]. Putrescine-ABC transport (EC 3.6.3.31), encoded by unknown gene and AAA028E20_CDS_260 and unknown genes.
- H2O [cytosol] + ATP [cytosol] + ala-L-Thr-L [extracellular] -> ADP [cytosol] + Phosphate [cytosol] + H+ [cytosol] + ala-L-Thr-L [cytosol]. Dipeptide transport via ABC system (ala-thr) (EC 3.A.1.5.-), encoded by AAA028E20_CDS_356 or AAA028E20_CDS_360.
- H2O [cytosol] + ATP [cytosol] + gly-pro-L [extracellular] -> ADP [cytosol] + Phosphate [cytosol] + H+ [cytosol] + gly-pro-L [cytosol]. Dipeptide transport via ABC system (gly-pro-L) (EC 3.A.1.5.-), encoded by AAA028E20_CDS_356 or AAA028E20_CDS_360.
- H2O [cytosol] + ATP [cytosol] + Cu2+ [extracellular] -> ADP [cytosol] + Phosphate [cytosol] + Cu2+ [cytosol] + H+ [cytosol]. Copper transport via ABC system, encoded by AAA028E20_CDS_642.
- H2O [cytosol] + ATP [cytosol] + Cu2+ [cytosol] -> ADP [cytosol] + Phosphate [cytosol] + Cu2+ [extracellular] + H+ [cytosol]. Copper export via ATPase (EC 3.6.3.-, 3.6.3.4, 3.A.3.-.-), encoded by AAA028E20_CDS_642.

Genes: AAA028E20_CDS_356, AAA028E20_CDS_360, AAA028E20_CDS_787, AAA028E20_CDS_19, AAA028E20_CDS_788, AAA028E20_CDS_20, AAA028E20_CDS_18, AAA028E20_CDS_786, AAA028E20_CDS_156, AAA028E20_CDS_155, AAA028E20_CDS_154, AAA028E20_CDS_347, AAA028E20_CDS_346, AAA028E20_CDS_553, AAA028E20_CDS_552, AAA028E20_CDS_554, AAA028E20_CDS_550, AAA028E20_CDS_559, AAA028E20_CDS_556, AAA028E20_CDS_562, AAA028E20_CDS_555, AAA028E20_CDS_551, AAA028E20_CDS_558, AAA028E20_CDS_557, AAA028E20_CDS_561, AAA028E20_CDS_563, AAA028E20_CDS_560, AAA028E20_CDS_260, AAA028E20_CDS_31, AAA028E20_CDS_810, AAA028E20_CDS_809, AAA028E20_CDS_344, AAA028E20_CDS_351, AAA028E20_CDS_831, AAA028E20_CDS_830, AAA028E20_CDS_829, AAA028E20_CDS_792, AAA028E20_CDS_642, AAA028E20_CDS_135, AAA028E20_CDS_134